AGORA 1.03 Bacillus halodurans C-125: Folate metabolism
Organism: Bacillus halodurans C-125
29 reactions and 24 genes.

reaction | equation | compartment | EC | gene rule | PMID
4-amino-4-deoxychorismate synthase | chorismate + L-glutamine → 4-amino-4-deoxychorismate + L-glutamate(1-) | cytosol | 2.6.1.85 | 272558.1.peg.90 or 272558.1.peg.91 | -
4-aminobenzoate synthase | 4-amino-4-deoxychorismate → 4-Aminobenzoate + H+ + pyruvate | cytosol | 4.1.3.38 | 272558.1.peg.90 or 272558.1.peg.91 | -
dihydropteroate synthase | 2-Amino-4-hydroxy-6-hydroxymethyl-7,8-dihydropteridine + 4-Aminobenzoate → Dihydropteroate + H2O | cytosol | - | g.598.peg.48 | -
dihydrofolate synthase | ATP + Dihydropteroate + L-glutamate(1-) → ADP + 7,8-Dihydrofolate + H+ + phosphate | cytosol | 6.3.2.12, 6.3.2.17 | 272558.1.peg.3037 | -
dihydrofolate reductase | 7,8-Dihydrofolate + NADP+ ⇌ Folate + NADPH | cytosol | - | g.598.peg.2345 | -
Dihydrofolate Reductase | 7,8-Dihydrofolate + H+ + NADPH ⇌ NADP+ + 5,6,7,8-Tetrahydrofolate | cytosol | 1.5.1.3 | 272558.1.peg.3450 | -
Folylpolyglutamate Synthetase | ATP + 4 L-glutamate(1-) + 5,6,7,8-Tetrahydrofolate → pentaglutamyl folate (THF) + ADP + 3 H2O + H+ + phosphate | cytosol | - | 272558.1.peg.3037 | -
TetrahydrofolateL-glutamate gamma-ligase (ADP-forming) | ATP + L-glutamate(1-) + 5,6,7,8-Tetrahydrofolate → ADP + H+ + phosphate + Tetrahydrofolyl-[Glu](2) | cytosol | 6.3.2.17 | g.598.peg.2962 and g.598.peg.2962 | -
Glutamate formiminotransferase (EC 2.1.2.5) @ Glutamate formyltransferase | 5-Formiminotetrahydrofolate + L-glutamate(1-) ⇌ N-Formimidoyl-L-glutamate + H+ + 5,6,7,8-Tetrahydrofolate | cytosol | - | g.598.peg.1872 | -
Glycine Cleavage System | Glycine + NAD+ + 5,6,7,8-Tetrahydrofolate → CO2 + 5,10-Methylenetetrahydrofolate + NADH + Ammonium | cytosol | 1.4.4.2, 1.8.1.4, 2.1.2.10 | g.598.peg.3401 | -
methylenetetrahydrofolate reductase NADPH2 | 5-Methyltetrahydrofolate + NADP+ ⇌ 2 H+ + 5,10-Methylenetetrahydrofolate + NADPH | cytosol | - | g.598.peg.105 | -
Methylenetetrahydrofolate Dehydrogenase (NADP) | 5,10-Methylenetetrahydrofolate + NADP+ ⇌ 5,10-Methenyltetrahydrofolate + NADPH | cytosol | 1.5.1.5 | g.598.peg.2043 and g.598.peg.2043 | -
aminomethyltransferase | 5-formyltetrahydrofolate(2-) + H+ ⇌ H2O + 5,10-Methenyltetrahydrofolate | cytosol | - | g.598.peg.3401 | -
Methenyltetrahydrofolate Cyclohydrolase | H2O + 5,10-Methenyltetrahydrofolate ⇌ 10-Formyltetrahydrofolate + H+ | cytosol | 1.5.1.15, 3.5.4.9 | g.598.peg.2043 and g.598.peg.2043 | -
Folylpolyglutamate Synthetase (10Fthf) | 10-Formyltetrahydrofolate + ATP + 4 L-glutamate(1-) → 10-formyltetrahydrofolate-[Glu](5) + ADP + 3 H2O + H+ + phosphate | cytosol | - | g.598.peg.2962 and g.598.peg.2962 | -
formyltetrahydrofolate deformylase | 10-Formyltetrahydrofolate + H2O → Formate + H+ + 5,6,7,8-Tetrahydrofolate | cytosol | 3.5.1.10 | g.598.peg.2005 | -
5-Methyltetrahydrofolate:NAD+ Oxidoreductase / Ec:1.5.1.20 | 5-Methyltetrahydrofolate + NAD+ ⇌ 2 H+ + 5,10-Methylenetetrahydrofolate + NADH | cytosol | - | g.598.peg.105 | -
dihydropteroate synthase | 4-Aminobenzoate + 6-hydroxymethyl-dihydropterin pyrophosphate → Dihydropteroate + Diphosphate | cytosol | 2.5.1.15 | 272558.1.peg.93 | -
dihydropteroate synthase | 2-Amino-4-hydroxy-6-hydroxymethyl-7,8-dihydropteridine diphosphate + 4-Aminobenzoate → Dihydropteroate + Diphosphate | cytosol | 2.5.1.15 | g.598.peg.48 | -
alkaline phosphatase (Dihydroneopterin) | 7,8-dihydroneopterin 3-triphosphate(4-) + 3 H2O → Dihydroneopterin + 2 H+ + 3 phosphate | cytosol | 3.1.3.1 | g.598.peg.1909 or g.598.peg.4167 | -
dihydroneopterin aldolase | Dihydroneopterin → 2-Amino-4-hydroxy-6-hydroxymethyl-7,8-dihydropteridine + glycolaldehyde | cytosol | - | g.598.peg.801 | -
2-amino-4-hydroxy-6-hydroxymethyldihydropteridine diphosphokinase | 2-Amino-4-hydroxy-6-hydroxymethyl-7,8-dihydropteridine + ATP → 2-Amino-4-hydroxy-6-hydroxymethyl-7,8-dihydropteridine diphosphate + AMP + H+ | cytosol | - | g.598.peg.124 | -
dihydroneopterin aldolase | Dihydroneopterin → 6-hydroxymethyl dihydropterin + glycolaldehyde | cytosol | - | 272558.1.peg.94 | -
6-hydroxymethyl-dihydropterin pyrophosphokinase | 6-hydroxymethyl dihydropterin + ATP → 6-hydroxymethyl-dihydropterin pyrophosphate + AMP + H+ | cytosol | 2.7.6.3 | 272558.1.peg.95 | -
5-Formethyltetrahydrofolate Cyclo-Ligase | 5-formyltetrahydrofolate(2-) + ATP → ADP + 5,10-Methenyltetrahydrofolate + phosphate | cytosol | 6.3.3.2 | g.598.peg.684 | -
GTP 7, 8-8, 9-Dihydrolase | GTP + H2O → Formamidopyrimidine nucleoside triphosphate | cytosol | 3.5.4.16 | g.598.peg.810 or g.598.peg.708 or (g.598.peg.3876 or g.598.peg.3455) | -
Formamidopyrimidine Nucleoside Triphosphate 7, 8-8, 9-Dihydrolase | Formamidopyrimidine nucleoside triphosphate + H2O → 2,5-Diaminopyrimidine nucleoside triphosphate + Formate + H+ | cytosol | 3.5.4.16 | g.598.peg.810 or g.598.peg.708 or (g.598.peg.3455 or g.598.peg.3876) | -
GTP 7, 8-8, 9-Dihydrolase | 2,5-Diaminopyrimidine nucleoside triphosphate → 2,5-Diamino-6-(5-triphosphoryl-3,4-trihydroxy-2-oxopentyl)- amino-4-oxopyrimidine | cytosol | 3.5.4.16 | g.598.peg.810 or g.598.peg.708 or (g.598.peg.3455 or g.598.peg.3876) | -
2-Amino-4-Hydroxy-6- (Erythro-1, 2, 3-Trihydroxypropyl) Dihydropteridine Triphosphate 7, 8-8, 9-Dihydrolase | 7,8-dihydroneopterin 3-triphosphate(4-) + H2O → 2,5-Diamino-6-(5-triphosphoryl-3,4-trihydroxy-2-oxopentyl)- amino-4-oxopyrimidine | cytosol | 3.5.4.16 | g.598.peg.810 or g.598.peg.708 or (g.598.peg.3876 or g.598.peg.3455) | -